streptomycin biosynthesis in an organism or community that the file does not name
Subsystem of filtered-Reactions.tbl (DriesClose/Validation-PaRMMoSaHN), a genome-scale metabolic model of an organism or community that the file does not name. It holds 6 reactions and 4 genes.

1. CTP:alpha-D-glucose-1-phosphate cytidylyltransferase, EC 2.7.7.33
   Glucose-1-phosphate + CTP ⇌ PPi + CDP-glucose  (cytosol)
   Genes: EGBHEG_04200 or EGBHEG_09900

2. alpha-D-Glucose 1-phosphate 1,6-phosphomutase, EC 5.4.2.2, 2.7.5.1
   Glucose-1-phosphate ⇌ D-glucose-6-phosphate  (cytosol)
   Genes: EGBHEG_23970

3. D-Ribose 1,5-phosphomutase, EC 5.4.2.7, 2.7.5.6
   Ribose 1-phosphate ⇌ ribose-5-phosphate  (cytosol)
   Genes: EGBHEG_16090 or EGBHEG_23970

4. alpha-D-Hexose 1-phosphate 1,6-phosphomutase, EC 5.4.2.2, 2.7.5.1
   alpha-D-Hexose 1-phosphate ⇌ alpha-D-Hexose 6-phosphate  (cytosol)
   Genes: EGBHEG_23970

5. alpha-D-glucose 1,6-phosphomutase, EC 5.4.2.2, 2.7.5.1
   Glucose-1-phosphate ⇌ beta-D-Glucose 6-phosphate  (cytosol)
   Genes: EGBHEG_23970

6. D-Ribose 1,5-phosphomutase, EC 5.4.2.7, 2.7.5.6
   Ribose 1-phosphate ⇌ alpha-D-Ribose 5-phosphate  (cytosol)
   Genes: EGBHEG_16090 or EGBHEG_23970